Folate Metabolism in an organism or community that the file does not name
Subsystem of Bdivergens1802A (maureencarey/paradigm), a genome-scale metabolic model of an organism or community that the file does not name. It holds 3 reactions and 2 genes.
The model file names no subsystems; reactions are grouped by the subsystem or pathway that their identifiers have in BiGG, VMH, KEGG or MetaCyc, so a group may be only a fragment of its pathway.

reaction | equation | compartment | EC | gene rule | PMID
GLYCL: Glycine Cleavage System | Glycine + NAD+ + 5,6,7,8-Tetrahydrofolate => CO2 + 5,10-Methylenetetrahydrofolate + NADH + Ammonium | cytosol | 1.8.1.4, 2.1.2.10, 1.4.4.2 | Bdiv_005780c-t42_1-p1 | -
THFAT: Tetrahydrofolate aminomethyltransferase | H2O + 5,10-Methenyltetrahydrofolate => 5-Formyltetrahydrofolate + H+ | cytosol | 2.1.2.10 | Bdiv_027330-t42_1-p1 | -
FOMETRi: Aminomethyltransferase | 5-Formyltetrahydrofolate + H+ => H2O + 5,10-Methenyltetrahydrofolate | cytosol | 2.1.2.10 | - | -